NAD biosynthesis from 2-amino-3-carboxymuconate semialdehyde in an organism or community that the file does not name
Subsystem of akk_GCF_026072915.1 (Zhangjyfree/fast-mic-manuscript), a genome-scale metabolic model of an organism or community that the file does not name. It holds 5 reactions and 2 genes.

reaction | equation | compartment | EC | gene rule | PMID
ATP:nicotinamide-nucleotide adenylyltransferase | ATP + Nicotinamide ribonucleotide <=> PPi + NAD | cytosol | 2.7.7.18 | - | -
Nicotinate-nucleotide:pyrophosphate phosphoribosyltransferase (carboxylating) | H+ + PRPP + Quinolinate => PPi + CO2 + Nicotinate ribonucleotide | cytosol | 2.4.2.19 | NZ_AP025943_1_487 | -
ATP:nicotinamide-nucleotide adenylyltransferase | ATP + Nicotinate ribonucleotide <=> PPi + Deamido-NAD | cytosol | 2.7.7.18 | - | -
deamido-NAD+:ammonia ligase (AMP-forming) | NH3 + ATP + Deamido-NAD => PPi + 2 H+ + NAD + AMP | cytosol | 6.3.5.1 | NZ_AP025943_1_707 | -
Deamido-NAD+:L-glutamine amido-ligase (AMP-forming) | H2O + ATP + Deamido-NAD + L-Glutamine => PPi + 2 H+ + NAD + AMP + L-Glutamate | cytosol | 6.3.5.1 | NZ_AP025943_1_707 | -